# Metabolic pathways - Streptomyces violascens (part 9 of 9)
KEGG pathway svio01100
Organism: Streptomyces violascens (Prokaryotes > Bacteria > Actinomycetota > Streptomyces)
Projected from a reference pathway through KEGG orthologs, so not all of it need apply to this organism.

Further reactions
(R)-S-Lactoylglutathione <=> (R)-Lactate. (R)-S-Lactoylglutathione + H2O <=> Glutathione + (R)-Lactate (R01736, EC 3.1.2.6). Catalysed by hydroxyacylglutathione hydrolase: HWN34_26985, HWN34_28325.
O-Acetyl-L-homoserine <=> L-Homoserine. Acetyl-CoA + L-Homoserine <=> CoA + O-Acetyl-L-homoserine (R01776, EC 2.3.1.31). Catalysed by homoserine O-acetyltransferase/O-succinyltransferase: HWN34_05005.
O-Acetyl-L-homoserine <=> L-Homocysteine. O-Acetyl-L-homoserine + Thiosulfate + Thioredoxin + H+ <=> L-Homocysteine + Sulfite + Thioredoxin disulfide + Acetate (R02026). Catalysed by cystathionine gamma-synthase: HWN34_20400; O-acetylhomoserine (thiol)-lyase: HWN34_05010.
Imidazole-4-acetaldehyde <=> Imidazole-4-acetate. Imidazole-4-acetaldehyde + NAD+ + H2O <=> Imidazole-4-acetate + NADH + H+ (R04065, EC 1.2.1.3). Catalysed by aldehyde dehydrogenase (NAD+): HWN34_17415, HWN34_20255.
N-Methylhistamine <=> Methylimidazole acetaldehyde. N-Methylhistamine + H2O + Oxygen <=> Methylimidazole acetaldehyde + Ammonia + Hydrogen peroxide (R04674, EC 1.4.3.4). Catalysed by monoamine oxidase: HWN34_27685.
Mannitol <=> D-Mannitol 1-phosphate. D-Mannitol 1-phosphate + H2O <=> Mannitol + Orthophosphate (R02167, EC 3.1.3.22). Catalysed by mannitol-1-/sugar-/sorbitol-6-phosphatase: HWN34_22990, HWN34_26700.
Nicotinamide-beta-riboside <=> Nicotinamide. Nicotinamide-beta-riboside + Orthophosphate <=> Nicotinamide + alpha-D-Ribose 1-phosphate (R02294, EC 2.4.2.1). Catalysed by purine-nucleoside phosphorylase: HWN34_20280.
Nicotinamide-beta-riboside <=> Nicotinamide D-ribonucleotide. Nicotinamide D-ribonucleotide + H2O <=> Nicotinamide-beta-riboside + Orthophosphate (R02323, EC 3.1.3.5). Catalysed by 5'-nucleotidase: HWN34_16925; 5'-nucleotidase: HWN34_09435.
Nicotinamide D-ribonucleotide <=> NAD+. NAD+ + H2O <=> AMP + Nicotinamide D-ribonucleotide (R00103, EC 3.6.1.22). Catalysed by NAD+ diphosphatase: nudC.
Nicotinamide D-ribonucleotide <=> NAD+. ATP + Nicotinamide D-ribonucleotide <=> Diphosphate + NAD+ (R00137, EC 2.7.7.18). Catalysed by nicotinate-nucleotide adenylyltransferase: HWN34_22000.
Nicotinamide D-ribonucleotide <=> Nicotinate D-ribonucleotide. Nicotinamide D-ribonucleotide + H2O <=> Nicotinate D-ribonucleotide + Ammonia (R02322, EC 3.5.1.42). Catalysed by nicotinamide-nucleotide amidase: HWN34_06225.
Deoxycytidine <=> Deoxyuridine. Deoxycytidine + H2O <=> Deoxyuridine + Ammonia (R02485, EC 3.5.4.5). Catalysed by cytidine deaminase: HWN34_20115, HWN34_25745.
Deoxyuridine <=> dUMP. dUMP + H2O <=> Deoxyuridine + Orthophosphate (R02102, EC 3.1.3.5). Catalysed by 5'-nucleotidase: HWN34_16925; 5'-nucleotidase: HWN34_09435.
Deoxyuridine <=> Uracil. Deoxyuridine + Orthophosphate <=> Uracil + 2-Deoxy-D-ribose 1-phosphate (R02484, EC 2.4.2.4, 2.4.2.1). Catalysed by thymidine phosphorylase: HWN34_20120; purine-nucleoside phosphorylase: HWN34_20280.
beta-D-Fructose 6-phosphate <=> alpha-D-Glucose 6-phosphate. alpha-D-Glucose 6-phosphate <=> beta-D-Fructose 6-phosphate (R02740, EC 5.3.1.9). Catalysed by glucose-6-phosphate isomerase: pgi.
2-Deoxy-D-ribose 5-phosphate <=> D-Glyceraldehyde 3-phosphate. 2-Deoxy-D-ribose 5-phosphate <=> D-Glyceraldehyde 3-phosphate + Acetaldehyde (R01066, EC 4.1.2.4). Catalysed by deoxyribose-phosphate aldolase: deoC (HWN34_20260).
2-Deoxy-D-ribose 5-phosphate <=> Deoxyribose. 2-Deoxy-D-ribose 5-phosphate + ADP <=> Deoxyribose + ATP (R02750, EC 2.7.1.15). Catalysed by ribokinase: HWN34_02750, HWN34_24490.
3-Oxoacyl-[acyl-carrier protein] <=> (3R)-3-Hydroxyacyl-[acyl-carrier protein]. (3R)-3-Hydroxyacyl-[acyl-carrier protein] + NADP+ <=> 3-Oxoacyl-[acyl-carrier protein] + NADPH + H+ (R02767, EC 1.1.1.100). Catalysed by 3-oxoacyl-[acyl-carrier protein] reductase: HWN34_05225, HWN34_18240, HWN34_22540, HWN34_25190, fabG, HWN34_27935.
UDP-N-acetylmuramoyl-L-alanine <=> UDP-N-acetylmuramoyl-L-alanyl-D-glutamate. ATP + UDP-N-acetylmuramoyl-L-alanine + D-Glutamate <=> ADP + Orthophosphate + UDP-N-acetylmuramoyl-L-alanyl-D-glutamate (R02783, EC 6.3.2.9). Catalysed by UDP-N-acetylmuramoylalanine--D-glutamate ligase: HWN34_24215.
UDP-N-acetylmuramoyl-L-alanyl-gamma-D-glutamyl-L-lysine <=> UDPMurNAc(oyl-L-Ala-D-gamma-Glu-L-Lys-D-Ala-D-Ala). ATP + UDP-N-acetylmuramoyl-L-alanyl-gamma-D-glutamyl-L-lysine + D-Alanyl-D-alanine <=> ADP + Orthophosphate + UDPMurNAc(oyl-L-Ala-D-gamma-Glu-L-Lys-D-Ala-D-Ala) (R04573, EC 6.3.2.10). Catalysed by UDP-N-acetylmuramoyl-tripeptide--D-alanyl-D-alanine ligase: HWN34_00900, murF.
UDPMurNAc(oyl-L-Ala-D-gamma-Glu-L-Lys-D-Ala-D-Ala) <=> MurAc(oyl-L-Ala-D-gamma-Glu-L-Lys-D-Ala-D-Ala)-diphospho-undecaprenol. UDPMurNAc(oyl-L-Ala-D-gamma-Glu-L-Lys-D-Ala-D-Ala) + di-trans,poly-cis-Undecaprenyl phosphate <=> UMP + MurAc(oyl-L-Ala-D-gamma-Glu-L-Lys-D-Ala-D-Ala)-diphospho-undecaprenol (R05629, EC 2.7.8.13). Catalysed by phospho-N-acetylmuramoyl-pentapeptide-transferase: HWN34_24210.
MurAc(oyl-L-Ala-D-gamma-Glu-L-Lys-D-Ala-D-Ala)-diphospho-undecaprenol <=> Undecaprenyl-diphospho-N-acetylmuramoyl-(N-acetylglucosamine)-L-alanyl-gamma-D-glutamyl-L-lysyl-D-alanyl-D-alanine. MurAc(oyl-L-Ala-D-gamma-Glu-L-Lys-D-Ala-D-Ala)-diphospho-undecaprenol + UDP-N-acetyl-alpha-D-glucosamine <=> Undecaprenyl-diphospho-N-acetylmuramoyl-(N-acetylglucosamine)-L-alanyl-gamma-D-glutamyl-L-lysyl-D-alanyl-D-alanine + UDP (R05662, EC 2.4.1.227). Catalysed by UDP-N-acetylglucosamine--N-acetylmuramyl-(pentapeptide) pyrophosphoryl-undecaprenol N-acetylglucosamine transferase: murG.
Undecaprenyl-diphospho-N-acetylmuramoyl-(N-acetylglucosamine)-L-alanyl-gamma-D-glutamyl-L-lysyl-D-alanyl-D-alanine <=> Undecaprenyl-diphospho-N-acetylmuramoyl-(N-acetylglucosamine)-L-alanyl-D-isoglutaminyl-L-lysyl-D-alanyl-D-alanine. ATP + Undecaprenyl-diphospho-N-acetylmuramoyl-(N-acetylglucosamine)-L-alanyl-gamma-D-glutamyl-L-lysyl-D-alanyl-D-alanine + Ammonia <=> ADP + Orthophosphate + Undecaprenyl-diphospho-N-acetylmuramoyl-(N-acetylglucosamine)-L-alanyl-D-isoglutaminyl-L-lysyl-D-alanyl-D-alanine (R05030, EC 6.3.5.13). Catalysed by lipid II isoglutaminyl synthase (glutamine-hydrolysing): HWN34_28215; lipid II isoglutaminyl synthase (glutamine-hydrolysing): HWN34_28220.
XTP <=> Xanthosine 5'-phosphate. XTP + H2O <=> Xanthosine 5'-phosphate + Diphosphate (R02720, EC 3.6.1.66). Catalysed by XTP/dITP diphosphohydrolase: rdgB.
5-Hydroxyindoleacetaldehyde <=> Serotonin. Serotonin + H2O + Oxygen <=> 5-Hydroxyindoleacetaldehyde + Ammonia + Hydrogen peroxide (R02908, EC 1.4.3.4). Catalysed by monoamine oxidase: HWN34_27685.
Pantetheine <=> Pantetheine 4'-phosphate. ATP + Pantetheine <=> ADP + Pantetheine 4'-phosphate (R02971, EC 2.7.1.33). Catalysed by type I pantothenate kinase: HWN34_19060; type III pantothenate kinase: HWN34_17705.
UDP-N-acetylmuramoyl-L-alanine <=> UDP-N-acetylmuramate. ATP + UDP-N-acetylmuramate + L-Alanine <=> ADP + Orthophosphate + UDP-N-acetylmuramoyl-L-alanine (R03193, EC 6.3.2.8). Catalysed by UDP-N-acetylmuramate--alanine ligase: HWN34_04415.
O-Acetyl-L-homoserine <=> L-Cystathionine. O-Acetyl-L-homoserine + L-Cysteine <=> L-Cystathionine + Acetate (R03217, EC 2.5.1.48). Catalysed by cystathionine gamma-synthase: HWN34_20400.
4-Trimethylammoniobutanal <=> 4-Trimethylammoniobutanoate. 4-Trimethylammoniobutanal + NAD+ + H2O <=> 4-Trimethylammoniobutanoate + NADH + H+ (R03283, EC 1.2.1.3). Catalysed by aldehyde dehydrogenase (NAD+): HWN34_17415, HWN34_20255.
2-Carboxy-2,5-dihydro-5-oxofuran-2-acetate <=> 2-Oxo-2,3-dihydrofuran-5-acetate. 2-Carboxy-2,5-dihydro-5-oxofuran-2-acetate <=> 2-Oxo-2,3-dihydrofuran-5-acetate + CO2 (R03470, EC 4.1.1.44). Catalysed by 3-oxoadipate enol-lactonase / 4-carboxymuconolactone decarboxylase: HWN34_03440.
2',3'-Cyclic AMP <=> 3'-AMP. 2',3'-Cyclic AMP + H2O <=> 3'-AMP (R03537, EC 3.1.4.16). Catalysed by 2',3'-cyclic-nucleotide 2'-phosphodiesterase / 3'-nucleotidase: HWN34_24585.
3'-AMP <=> Adenosine. 3'-AMP + H2O <=> Adenosine + Orthophosphate (R01562, EC 3.1.3.6). Catalysed by 2',3'-cyclic-nucleotide 2'-phosphodiesterase / 3'-nucleotidase: HWN34_24585.
2',3'-Cyclic UMP <=> 3'-UMP. 2',3'-Cyclic UMP + H2O <=> 3'-UMP (R03538, EC 3.1.4.16). Catalysed by 2',3'-cyclic-nucleotide 2'-phosphodiesterase / 3'-nucleotidase: HWN34_24585.
3'-UMP <=> Uridine. 3'-UMP + H2O <=> Uridine + Orthophosphate (R01877, EC 3.1.3.6). Catalysed by 2',3'-cyclic-nucleotide 2'-phosphodiesterase / 3'-nucleotidase: HWN34_24585.
Carbamate <=> Carbamoyl phosphate. ATP + Carbamate <=> ADP + Carbamoyl phosphate (R01395, EC 6.3.5.5). Catalysed by carbamoyl-phosphate synthase large subunit: carB; carbamoyl-phosphate synthase small subunit: carA.
D-Allose 6-phosphate <=> D-Allulose 6-phosphate (R09030, EC 5.3.1.6). Catalysed by ribose 5-phosphate isomerase B: HWN34_21780.
L-Selenocysteine <=> L-Alanine + Hydrogen selenide. L-Selenocysteine + Reduced acceptor <=> Hydrogen selenide + L-Alanine + Acceptor (R03599, EC 4.4.1.16). Catalysed by cysteine desulfurase / selenocysteine lyase: HWN34_24950.
Hydrogen selenide <=> Selenophosphoric acid. ATP + Hydrogen selenide + H2O <=> AMP + Selenophosphoric acid + Orthophosphate (R03595, EC 2.7.9.3). Catalysed by selenide, water dikinase: selD (HWN34_20990).
Selenophosphoric acid <=> L-Selenocysteinyl-tRNA(Sec). L-Seryl-tRNA(Sec) + Selenophosphoric acid <=> L-Selenocysteinyl-tRNA(Sec) + Orthophosphate (R08219, EC 2.9.1.1). Catalysed by L-seryl-tRNA(Ser) seleniumtransferase: HWN34_21000.
Aminoacetone <=> Methylglyoxal. Aminoacetone + H2O + Oxygen <=> Methylglyoxal + Ammonia + Hydrogen peroxide (R02529, EC 1.4.3.4). Catalysed by monoamine oxidase: HWN34_27685.
Phylloquinone <=> Phylloquinol. Phylloquinone + NADH + H+ <=> Phylloquinol + NAD+ (R03816, EC 1.6.5.2). Catalysed by NAD(P)H dehydrogenase (quinone): HWN34_13865; NAD(P)H dehydrogenase (quinone): wrbA; NAD(P)H dehydrogenase (quinone): HWN34_03235, HWN34_18595.
Glutaminyl-tRNA <=> L-Glutamyl-tRNA(Gln). Glutaminyl-tRNA + L-Glutamate + Orthophosphate + ADP <=> L-Glutamyl-tRNA(Gln) + L-Glutamine + ATP + H2O (R03905, EC 6.3.5.7). Catalysed by aspartyl-tRNA(Asn)/glutamyl-tRNA(Gln) amidotransferase subunit A: gatA (HWN34_07355), HWN34_09335; aspartyl-tRNA(Asn)/glutamyl-tRNA(Gln) amidotransferase subunit B: gatB (HWN34_07345); aspartyl-tRNA(Asn)/glutamyl-tRNA(Gln) amidotransferase subunit C: gatC (HWN34_07360).
2',3'-Cyclic CMP <=> 3'-CMP. 2',3'-Cyclic CMP + H2O <=> 3'-CMP (R03929, EC 3.1.4.16). Catalysed by 2',3'-cyclic-nucleotide 2'-phosphodiesterase / 3'-nucleotidase: HWN34_24585.
3'-CMP <=> Cytidine. 3'-CMP + H2O <=> Cytidine + Orthophosphate (R02370, EC 3.1.3.6). Catalysed by 2',3'-cyclic-nucleotide 2'-phosphodiesterase / 3'-nucleotidase: HWN34_24585.
2-Hydroxyglutarate <=> 2-Hydroxyglutaryl-CoA. Acetyl-CoA + 2-Hydroxyglutarate <=> Acetate + 2-Hydroxyglutaryl-CoA (R04000, EC 2.8.3.12). Catalysed by glutaconate CoA-transferase, subunit A: HWN34_02045; glutaconate CoA-transferase, subunit B: HWN34_02050.
3-Hydroxyisovaleryl-CoA <=> 3-Methylcrotonyl-CoA. 3-Hydroxyisovaleryl-CoA <=> 3-Methylcrotonyl-CoA + H2O (R04137, EC 4.2.1.17). Catalysed by enoyl-CoA hydratase: HWN34_07585; 3-hydroxyacyl-CoA dehydrogenase / enoyl-CoA hydratase / 3-hydroxybutyryl-CoA epimerase: HWN34_02445.
Globoside <=> alpha-D-Galactosyl-(1->4)-beta-D-galactosyl-(1->4)-beta-D-glucosyl-(1<->1)-ceramide. alpha-D-Galactosyl-(1->4)-beta-D-galactosyl-(1->4)-beta-D-glucosyl-(1<->1)-ceramide + N-Acetyl-D-galactosamine <=> Globoside + H2O (R04184, EC 3.2.1.52). Catalysed by hexosaminidase: HWN34_09850, HWN34_19925.
(2S,3S)-3-Hydroxy-2-methylbutanoyl-CoA <=> 2-Methylacetoacetyl-CoA. (2S,3S)-3-Hydroxy-2-methylbutanoyl-CoA + NAD+ <=> 2-Methylacetoacetyl-CoA + NADH + H+ (R04203, EC 1.1.1.35). Catalysed by 3-hydroxyacyl-CoA dehydrogenase / enoyl-CoA hydratase / 3-hydroxybutyryl-CoA epimerase: HWN34_02445.
(2S,3S)-3-Hydroxy-2-methylbutanoyl-CoA <=> 2-Methylbut-2-enoyl-CoA. (2S,3S)-3-Hydroxy-2-methylbutanoyl-CoA <=> 2-Methylbut-2-enoyl-CoA + H2O (R04204, EC 4.2.1.17). Catalysed by enoyl-CoA hydratase: HWN34_07585; 3-hydroxyacyl-CoA dehydrogenase / enoyl-CoA hydratase / 3-hydroxybutyryl-CoA epimerase: HWN34_02445.
2-Methylbut-2-enoyl-CoA <=> (S)-2-Methylbutanoyl-CoA. (S)-2-Methylbutanoyl-CoA + Acceptor <=> 2-Methylbut-2-enoyl-CoA + Reduced acceptor (R03172, EC 1.3.8.5, 1.3.8.7). Catalysed by acyl-CoA dehydrogenase: HWN34_25925; short-chain 2-methylacyl-CoA dehydrogenase: HWN34_21245.
2-Pyrone-4,6-dicarboxylate <=> (1E)-4-Oxobut-1-ene-1,2,4-tricarboxylate. 2-Pyrone-4,6-dicarboxylate + H2O <=> (1E)-4-Oxobut-1-ene-1,2,4-tricarboxylate (R04277, EC 3.1.1.57). Catalysed by 2-pyrone-4,6-dicarboxylate lactonase: HWN34_17295.
(1E)-4-Oxobut-1-ene-1,2,4-tricarboxylate <=> (1E,3E)-4-Hydroxybuta-1,3-diene-1,2,4-tricarboxylate (R07839, EC 5.3.2.8). Catalysed by 4-oxalomesaconate tautomerase: HWN34_17310.
4-Carboxy-4-hydroxy-2-oxoadipate <=> (1E)-4-Oxobut-1-ene-1,2,4-tricarboxylate. 4-Carboxy-4-hydroxy-2-oxoadipate <=> (1E)-4-Oxobut-1-ene-1,2,4-tricarboxylate + H2O (R04478, EC 4.2.1.83). Catalysed by 4-oxalmesaconate hydratase: HWN34_17305.
N-Acetyl-D-galactosaminyl-(N-acetylneuraminyl)-D-galactosyl-D-glucosylceramide <=> GM3. N-Acetyl-D-galactosaminyl-(N-acetylneuraminyl)-D-galactosyl-D-glucosylceramide + H2O <=> GM3 + N-Acetyl-D-galactosamine (R04586, EC 3.2.1.52). Catalysed by hexosaminidase: HWN34_09850, HWN34_19925.
GM3 <=> Lactosylceramide. Lactosylceramide + N-Acetylneuraminate <=> GM3 + H2O (R03491, EC 3.2.1.18). Catalysed by sialidase-1: HWN34_28960.
3-(3-Hydroxyphenyl)propanoic acid <=> 3-(2,3-Dihydroxyphenyl)propanoate. 3-(3-Hydroxyphenyl)propanoic acid + Oxygen + NADH + H+ <=> 3-(2,3-Dihydroxyphenyl)propanoate + H2O + NAD+ (R06786, EC 1.14.13.127). Catalysed by 3-(3-hydroxy-phenyl)propionate hydroxylase: HWN34_06110, HWN34_22395.
Phenylpropanoate <=> cis-3-(Carboxy-ethyl)-3,5-cyclo-hexadiene-1,2-diol. Phenylpropanoate + Oxygen + NADH + H+ <=> cis-3-(Carboxy-ethyl)-3,5-cyclo-hexadiene-1,2-diol + NAD+ (R06782, EC 1.14.12.19). Catalysed by 3-phenylpropionate/trans-cinnamate dioxygenase ferredoxin reductase component: HWN34_22625, HWN34_24110; 3-phenylpropionate/trans-cinnamate dioxygenase ferredoxin component: HWN34_24940.
5-Hydroxyindoleacetaldehyde <=> 5-Hydroxyindoleacetate. 5-Hydroxyindoleacetaldehyde + NAD+ + H2O <=> 5-Hydroxyindoleacetate + H+ + NADH (R04903, EC 1.2.1.3). Catalysed by aldehyde dehydrogenase (NAD+): HWN34_17415, HWN34_20255.
5-Hydroxykynurenamine <=> 4,6-Dihydroxyquinoline. 5-Hydroxykynurenamine + H2O + Oxygen <=> 4,6-Dihydroxyquinoline + Ammonia + Hydrogen peroxide + H2O (R04908, EC 1.4.3.4). Catalysed by monoamine oxidase: HWN34_27685.
Se-Methyl-L-selenocysteine <=> Methaneselenol. Se-Methyl-L-selenocysteine + H2O <=> Pyruvate + Ammonia + Methaneselenol (R09366, EC 4.4.1.1). Catalysed by cystathionine gamma-lyase: HWN34_15175.
L-Selenocysteine <=> L-Selenocystathionine. O-Phosphorylhomoserine + L-Selenocysteine <=> L-Selenocystathionine + Orthophosphate (R04944, EC 2.5.1.48). Catalysed by cystathionine gamma-synthase: HWN34_20400.
L-Selenocystathionine <=> Selenohomocysteine. L-Selenocystathionine + H2O <=> Selenohomocysteine + Ammonia + Pyruvate (R04941, EC 4.4.1.13). Catalysed by cysteine-S-conjugate beta-lyase: HWN34_16355.
Selenohomocysteine <=> L-Selenomethionine. Selenohomocysteine + 5-Methyltetrahydropteroyltri-L-glutamate <=> L-Selenomethionine + Tetrahydropteroyltri-L-glutamate (R09365, EC 2.1.1.13, 2.1.1.14). Catalysed by 5-methyltetrahydrofolate--homocysteine methyltransferase: metH; 5-methyltetrahydropteroyltriglutamate--homocysteine methyltransferase: metE.
L-Selenomethionine <=> Methaneselenol. L-Selenomethionine + H2O <=> Methaneselenol + Ammonia + 2-Oxobutanoate (R04770, EC 4.4.1.1, 4.4.1.11). Catalysed by cystathionine gamma-lyase: HWN34_15175; methionine-gamma-lyase: HWN34_27950.
L-Selenomethionine <=> Selenomethionyl-tRNA(Met). ATP + L-Selenomethionine + tRNA(Met) <=> AMP + Diphosphate + Selenomethionyl-tRNA(Met) (R04773, EC 6.1.1.10). Catalysed by methionyl-tRNA synthetase: HWN34_13200, HWN34_15915.
L-Selenocysteine <=> L-Selenocystathionine. O-Succinyl-L-homoserine + L-Selenocysteine <=> L-Selenocystathionine + Succinate (R04946, EC 2.5.1.48). Catalysed by cystathionine gamma-synthase: HWN34_20400.
GA2 <=> Lactosylceramide. GA2 + H2O <=> Lactosylceramide + N-Acetyl-D-galactosamine (R03492, EC 3.2.1.52). Catalysed by hexosaminidase: HWN34_09850, HWN34_19925.
2',3'-Cyclic GMP <=> Guanosine 3'-phosphate. 2',3'-Cyclic GMP + H2O <=> Guanosine 3'-phosphate (R05135, EC 3.1.4.16). Catalysed by 2',3'-cyclic-nucleotide 2'-phosphodiesterase / 3'-nucleotidase: HWN34_24585.
Guanosine 3'-phosphate <=> Guanosine. Guanosine 3'-phosphate + H2O <=> Guanosine + Orthophosphate (R02148, EC 3.1.3.6). Catalysed by 2',3'-cyclic-nucleotide 2'-phosphodiesterase / 3'-nucleotidase: HWN34_24585.
trans-3-Chloroacrylic acid <=> trans-3-Chloroallyl aldehyde. trans-3-Chloroallyl aldehyde + H2O <=> trans-3-Chloroacrylic acid + 2 H+ (R05237, EC 1.2.1.3). Catalysed by aldehyde dehydrogenase (NAD+): HWN34_17415, HWN34_20255.
trans-3-Chloroallyl aldehyde <=> trans-3-Chloro-2-propene-1-ol. trans-3-Chloro-2-propene-1-ol + NAD+ <=> trans-3-Chloroallyl aldehyde + NADH + H+ (R05233, EC 1.1.1.1). Catalysed by S-(hydroxymethyl)glutathione dehydrogenase / alcohol dehydrogenase: HWN34_25850; alcohol dehydrogenase, propanol-preferring: HWN34_15880, HWN34_21375, adhP, HWN34_28735.
cis-3-Chloroacrylic acid <=> cis-3-Chloroallyl aldehyde. cis-3-Chloroallyl aldehyde + H2O <=> cis-3-Chloroacrylic acid + 2 H+ (R05238, EC 1.2.1.3). Catalysed by aldehyde dehydrogenase (NAD+): HWN34_17415, HWN34_20255.
cis-3-Chloroallyl aldehyde <=> cis-3-Chloro-2-propene-1-ol. cis-3-Chloro-2-propene-1-ol + NAD+ <=> cis-3-Chloroallyl aldehyde + NADH + H+ (R05234, EC 1.1.1.1). Catalysed by S-(hydroxymethyl)glutathione dehydrogenase / alcohol dehydrogenase: HWN34_25850; alcohol dehydrogenase, propanol-preferring: HWN34_15880, HWN34_21375, adhP, HWN34_28735.
Chloroacetic acid <=> Chloroacetaldehyde. Chloroacetaldehyde + NAD+ + H2O <=> Chloroacetic acid + NADH + H+ (R05286, EC 1.2.1.3). Catalysed by aldehyde dehydrogenase (NAD+): HWN34_17415, HWN34_20255.
Chloroacetic acid <=> Glycolate. Chloroacetic acid + H2O <=> Glycolate + Hydrochloric acid (R05287, EC 3.8.1.2, 3.8.1.3). Catalysed by 2-haloacid dehalogenase: HWN34_17155; haloacetate dehalogenase: HWN34_16710.
Adipate semialdehyde <=> Adipate. Adipate semialdehyde + NADP+ + H2O <=> Adipate + NADPH + H+ (R05099, EC 1.2.1.4). Catalysed by NADP-dependent aldehyde dehydrogenase: HWN34_25015.
cis-2-Chloro-4-carboxymethylenebut-2-en-1,4-olide <=> 2-Chloromaleylacetate. cis-2-Chloro-4-carboxymethylenebut-2-en-1,4-olide + H2O <=> 2-Chloromaleylacetate (R05511, EC 3.1.1.45). Catalysed by carboxymethylenebutenolidase: HWN34_13020.
Cobalt-precorrin 3 <=> Cobalt-precorrin 4. Cobalt-precorrin 3 + S-Adenosyl-L-methionine <=> Cobalt-precorrin 4 + S-Adenosyl-L-homocysteine (R05809, EC 2.1.1.131). Catalysed by precorrin-2 C20-methyltransferase / precorrin-3B C17-methyltransferase: HWN34_23600.
L-Allothreonine <=> Glycine. L-Allothreonine <=> Glycine + Acetaldehyde (R06171, EC 4.1.2.48). Catalysed by threonine aldolase: HWN34_01465.
(R)-Lipoate <=> Lipoyl-AMP. ATP + (R)-Lipoate <=> Diphosphate + Lipoyl-AMP (R07770, EC 6.3.1.20). Catalysed by lipoate---protein ligase: HWN34_03315.
4-Fluoromuconolactone <=> 2-Maleylacetate. 4-Fluoromuconolactone + H2O <=> 2-Maleylacetate + Hydrofluoric acid (R08121, EC 3.1.1.45). Catalysed by carboxymethylenebutenolidase: HWN34_13020.
1D-chiro-Inositol <=> 1-Keto-D-chiro-inositol. 1D-chiro-Inositol + NAD+ <=> 1-Keto-D-chiro-inositol + NADH + H+ (R09951, EC 1.1.1.369). Catalysed by myo-inositol 2-dehydrogenase / D-chiro-inositol 1-dehydrogenase: HWN34_03690.
Linamarin <=> Acetone cyanohydrin. Linamarin + H2O <=> Acetone cyanohydrin + beta-D-Glucose (R10040, EC 3.2.1.21). Catalysed by beta-glucosidase: HWN34_00275, HWN34_00560, HWN34_22770; beta-glucosidase: HWN34_10550, HWN34_19700, HWN34_21070, HWN34_28290.
(S)-2-Aminobutanoate <=> 2-Oxobutanoate. (S)-2-Aminobutanoate + 2-Oxoglutarate <=> 2-Oxobutanoate + L-Glutamate (R10991, EC 2.6.1.42). Catalysed by branched-chain amino acid aminotransferase: HWN34_07195, ilvE, HWN34_26810.
(S)-2-Aminobutanoate <=> gamma-L-Glutamyl-L-2-aminobutyrate. ATP + L-Glutamate + (S)-2-Aminobutanoate <=> ADP + Orthophosphate + gamma-L-Glutamyl-L-2-aminobutyrate (R10993, EC 6.3.2.2). Catalysed by glutamate---cysteine ligase: egtA.
(R)-Lipoate <=> Enzyme N6-(lipoyl)lysine. ATP + (R)-Lipoate + [Lipoyl-carrier protein]-L-lysine <=> Protein N6-(lipoyl)lysine + AMP + Diphosphate (R11143, EC 6.3.1.20). Catalysed by lipoate---protein ligase: HWN34_03315.
(R)-Lipoate <=> Lipoylprotein. ATP + (R)-Lipoate + Glycine cleavage system H <=> Lipoylprotein + AMP + Diphosphate (R12433, EC 6.3.1.20). Catalysed by lipoate---protein ligase: HWN34_03315.
Dihydrolipoate <=> Dihydrolipoyl-AMP. ATP + Dihydrolipoate <=> Dihydrolipoyl-AMP + Diphosphate (R12434). Catalysed by lipoate---protein ligase: HWN34_03315.
Bilirubin <=> Biliverdin. Bilirubin + Oxidised coenzyme F420-(gamma-Glu)n <=> Biliverdin + Reduced coenzyme F420-(gamma-Glu)n (R12481, EC 1.3.98.-). Catalysed by F420H(2)-dependent biliverdin reductase: HWN34_16265.
Daidzin <=> Daidzein. Daidzin + H2O <=> Daidzein + beta-D-Glucose (R13051, EC 3.2.1.21). Catalysed by beta-glucosidase: HWN34_00275, HWN34_00560, HWN34_22770; beta-glucosidase: HWN34_10550, HWN34_19700, HWN34_21070, HWN34_28290.
Acyl-[acyl-carrier protein] + Malonyl-[acyl-carrier protein] <=> 3-Oxoacyl-[acyl-carrier protein] + CO2 + Acyl-carrier protein (R02768, EC 2.3.1.179). Catalysed by 3-oxoacyl-[acyl-carrier-protein] synthase II: HWN34_22785.

Other genes on the map
HWN34_11040: fatty acid desaturase [K00507; EC 1.14.19.1]
atpB (HWN34_08015): F0F1 ATP synthase subunit A [K02108]
HWN34_08005: F0F1 ATP synthase subunit B [K02109]
atpE (HWN34_08010): ATP synthase F0 subunit C [K02110]
HWN34_07995: F0F1 ATP synthase subunit alpha [K02111; EC 7.1.2.2, 7.2.2.1]
atpD (HWN34_07985): F0F1 ATP synthase subunit beta [K02112; EC 7.1.2.2, 7.2.2.1]
HWN34_08000: F0F1 ATP synthase subunit delta [K02113]
HWN34_07980: F0F1 ATP synthase subunit epsilon [K02114]
HWN34_07990: F0F1 ATP synthase subunit gamma [K02115]
ctaD (HWN34_03785): cytochrome c oxidase subunit I [K02274; EC 7.1.1.9]
ctaD (HWN34_04900): cytochrome c oxidase subunit I [K02274; EC 7.1.1.9]
ctaD (HWN34_23870): cytochrome c oxidase subunit I [K02274; EC 7.1.1.9]
coxB (HWN34_23865): cytochrome c oxidase subunit II [K02275; EC 7.1.1.9]
HWN34_23890: heme-copper oxidase subunit III [K02276; EC 7.1.1.9]
nagB (HWN34_08525): glucosamine-6-phosphate deaminase [K02564; EC 3.5.99.6]
nagB (HWN34_28980): glucosamine-6-phosphate deaminase [K02564; EC 3.5.99.6]
HWN34_24195: penicillin-binding protein 2 [K03587; EC 3.4.16.4]
HWN34_10680: NAD(P)/FAD-dependent oxidoreductase [K03885; EC 1.6.5.9]
HWN34_13630: NAD(P)/FAD-dependent oxidoreductase [K03885; EC 1.6.5.9]
HWN34_14460: FAD-dependent oxidoreductase [K03885; EC 1.6.5.9]
HWN34_23895: c-type cytochrome [K03889; EC 7.1.1.8]
HWN34_23900: Rieske 2Fe-2S domain-containing protein [K03890; EC 7.1.1.8]
HWN34_23905: cytochrome bc complex cytochrome b subunit [K03891; EC 7.1.1.8]
HWN34_08160: penicillin-binding protein 2 [K05364]
HWN34_15550: penicillin-binding protein 2 [K05364]
HWN34_20855: transglycosylase domain-containing protein [K05366; EC 2.4.99.28, 3.4.16.4]
mrdA (HWN34_21885): penicillin-binding protein 2 [K05515; EC 3.4.16.4]
HWN34_11615: D-alanyl-D-alanine carboxypeptidase [K07258; EC 3.4.16.4]
HWN34_15710: D-alanyl-D-alanine carboxypeptidase [K07258; EC 3.4.16.4]
HWN34_19855: D-alanyl-D-alanine carboxypeptidase [K07258; EC 3.4.16.4]
dacB (HWN34_17455): D-alanyl-D-alanine carboxypeptidase/D-alanyl-D-alanine-endopeptidase [K07259; EC 3.4.16.4, 3.4.21.-]
HWN34_13190: SidA/IucD/PvdA family monooxygenase [K10531; EC 1.14.13.195, 1.14.13.196]
HWN34_19375: DoxX family membrane protein [K16937; EC 1.8.5.2]
HWN34_05600: TauD/TfdA family dioxygenase [K20157; EC 1.14.11.40]
HWN34_12490: TauD/TfdA family dioxygenase [K20157; EC 1.14.11.40]
HWN34_00235: acyl-CoA desaturase [K22769; EC 1.14.19.-]
HWN34_00230: ferredoxin reductase [K22770]
HWN34_23875: cytochrome c oxidase subunit 4 [K27109; EC 7.1.1.9]

Modules complete in this genome
Valine/isoleucine biosynthesis, pyruvate => valine / 2-oxobutanoate => isoleucine (M00019)
Serine biosynthesis, glycerate-3P => serine (M00020)
GABA (gamma-Aminobutyrate) shunt (M00027)
C10-C20 isoprenoid biosynthesis, bacteria (M00364)
C10-C20 isoprenoid biosynthesis, archaea (M00365)
Histidine biosynthesis, PRPP => histidine (M00026)
Ornithine biosynthesis, glutamate => ornithine (M00028)
Methionine degradation (M00035)
De novo purine biosynthesis, PRPP + glutamine => IMP (M00048)
Adenine ribonucleotide biosynthesis, IMP => ADP,ATP (M00049)
Guanine ribonucleotide biosynthesis, IMP => GDP,GTP (M00050)
Pyrimidine ribonucleotide biosynthesis, UMP => UDP/UTP,CDP/CTP (M00052)
Ectoine biosynthesis, aspartate => ectoine (M00033)
Deoxyribonucleotide biosynthesis, ADP/GDP/CDP/UDP => dATP/dGTP/dCTP/dUTP (M00053)
beta-Oxidation, acyl-CoA synthesis (M00086)
GABA biosynthesis, eukaryotes, putrescine => GABA (M00135)
Cysteine biosynthesis, homocysteine + serine => cysteine (M00338)
NADH:quinone oxidoreductase, prokaryotes (M00144)
Succinate dehydrogenase, prokaryotes (M00149)
Citrate cycle, first carbon oxidation, oxaloacetate => 2-oxoglutarate (M00010)
Citrate cycle, second carbon oxidation, 2-oxoglutarate => oxaloacetate (M00011)
Glyoxylate cycle (M00012)
Glycolysis, core module involving three-carbon compounds (M00002)
Gluconeogenesis, oxaloacetate => fructose-6P (M00003)
Pentose phosphate pathway (Pentose phosphate cycle) (M00004)
PRPP biosynthesis, ribose-5P => PRPP (M00005)
Pentose phosphate pathway, oxidative phase, glucose-6P => ribulose-5P (M00006)
Glycolysis (Embden-Meyerhof pathway), glucose => pyruvate (M00001)
NAD biosynthesis, aspartate => quinolinate => NAD (M00115)
Pantothenate biosynthesis, valine/L-aspartate => pantothenate (M00119)
Pentose phosphate pathway, non-oxidative phase, fructose-6P => ribose-5P (M00007)
Citrate cycle (TCA cycle, Krebs cycle) (M00009)
Proline biosynthesis, glutamate => proline (M00015)
Lysine biosynthesis, succinyl-DAP pathway, aspartate => lysine (M00016)
Methionine biosynthesis, aspartate => homoserine => methionine (M00017)
Threonine biosynthesis, aspartate => homoserine => threonine (M00018)
Coenzyme A biosynthesis, pantothenate => CoA (M00120)
Cobalamin biosynthesis, cobyrinate a,c-diamide => cobalamin (M00122)
Biotin biosynthesis, pimeloyl-ACP/CoA => biotin (M00123)
C5 isoprenoid biosynthesis, non-mevalonate pathway (M00096)
Lycopene biosynthesis, geranylgeranyl-PP => lycopene (M00097)
Propanoyl-CoA metabolism, propanoyl-CoA => succinyl-CoA (M00741)
Assimilatory sulfate reduction, sulfate => H2S (M00176)
Purine degradation, xanthine => urea (M00546)
Cytochrome bc1 complex respiratory unit (M00151)
Cytochrome c oxidase, prokaryotes (M00155)
UDP-Glc biosynthesis, Glc => UDP-Glc (M00549)
Glycine cleavage system (M00621)
Galactose degradation, Leloir pathway, galactose => alpha-D-glucose-1P (M00632)
UDP-Gal biosynthesis, Gal => UDP-Gal (M00554)
Dissimilatory nitrate reduction, nitrate => ammonia (M00530)
Isoleucine biosynthesis, threonine => 2-oxobutanoate => isoleucine (M00570)
F-type ATPase, prokaryotes and chloroplasts (M00157)
Phosphate acetyltransferase-acetate kinase pathway, acetyl-CoA => acetate (M00579)
Leucine biosynthesis, 2-oxoisovalerate => 2-oxoisocaproate (M00432)
CAM (Crassulacean acid metabolism), dark (M00168)
Pyruvate oxidation, pyruvate => acetyl-CoA (M00307)
beta-Oxidation (M00087)
Phosphatidylethanolamine (PE) biosynthesis, PA => PS => PE (M00093)
Arginine biosynthesis, ornithine => arginine (M00844)
Siroheme biosynthesis, glutamyl-tRNA => siroheme (M00846)
Lipoic acid biosynthesis, plants and bacteria, octanoyl-ACP => dihydrolipoyl-E2/H (M00881)
Pyrimidine deoxyribonucleotide biosynthesis, UDP => dTTP (M00938)
Proline degradation, proline => glutamate (M00970)
Proline metabolism (M00972)
Heme biosynthesis, bacteria, glutamyl-tRNA => coproporphyrin III => heme (M00926)
UDP-GlcNAc biosynthesis, prokaryotes, Fru-6P => UDP-GlcNAc (M00909)
Adenine ribonucleotide degradation, AMP => Urate (M00958)
Pyridoxal phosphate biosynthesis, R5P + glyceraldehyde-3P + glutamine => pyridoxal-P (M00916)
Menaquinone biosynthesis, futalosine pathway (M00930)
UDP-MurNAc biosynthesis, Fru-6P => UDP-MurNAc (M00995)
Deferoxamine biosynthesis, lysine => deferoxamine E/B (M01053)
Ornithine-ammonia cycle (M00978)
GDP-D-Rha4N biosynthesis, Fru-6P => GDP-D-Rha4N (M01006)
GDP-Man biosynthesis, Fru-6P => GDP-Man (M01000)

Related pathways
Glycolysis / Gluconeogenesis; Citrate cycle (TCA cycle); Pentose phosphate pathway; Pentose and glucuronate interconversions; Fructose and mannose metabolism; Galactose metabolism; Ascorbate and aldarate metabolism; Fatty acid biosynthesis; Fatty acid degradation; Ubiquinone and other terpenoid-quinone biosynthesis; Oxidative phosphorylation; Arginine biosynthesis; Purine metabolism; Pyrimidine metabolism; Alanine, aspartate and glutamate metabolism; Tetracycline biosynthesis; Glycine, serine and threonine metabolism; Monobactam biosynthesis; Cysteine and methionine metabolism; Valine, leucine and isoleucine degradation; Valine, leucine and isoleucine biosynthesis; Lysine biosynthesis; Lysine degradation; Penicillin and cephalosporin biosynthesis; Arginine and proline metabolism; Carbapenem biosynthesis; Histidine metabolism; Tyrosine metabolism; Phenylalanine metabolism; Chlorocyclohexane and chlorobenzene degradation; Benzoate degradation; Fluorobenzoate degradation; Tryptophan metabolism; Phenylalanine, tyrosine and tryptophan biosynthesis; Novobiocin biosynthesis; Phenazine biosynthesis; beta-Alanine metabolism; Taurine and hypotaurine metabolism; Phosphonate and phosphinate metabolism; Selenocompound metabolism; Cyanoamino acid metabolism; D-Amino acid metabolism; Glutathione metabolism; Starch and sucrose metabolism; Other glycan degradation; Other types of O-glycan biosynthesis; Mannose type O-glycan biosynthesis; Amino sugar and nucleotide sugar metabolism; Streptomycin biosynthesis; O-Antigen nucleotide sugar biosynthesis; O-Antigen repeat unit biosynthesis; Exopolysaccharide biosynthesis; Peptidoglycan biosynthesis; Teichoic acid biosynthesis; Glycerolipid metabolism; Inositol phosphate metabolism; Glycerophospholipid metabolism; alpha-Linolenic acid metabolism; Sphingolipid metabolism; Pyruvate metabolism; Toluene degradation; Chloroalkane and chloroalkene degradation; Naphthalene degradation; Aminobenzoate degradation; Glyoxylate and dicarboxylate metabolism; Nitrotoluene degradation; Propanoate metabolism; Styrene degradation; Butanoate metabolism; C5-Branched dibasic acid metabolism; One carbon pool by folate; Methane metabolism; Thiamine metabolism; Riboflavin metabolism; Vitamin B6 metabolism; Nicotinate and nicotinamide metabolism; Pantothenate and CoA biosynthesis; Biotin metabolism; Lipoic acid metabolism; Folate biosynthesis; Porphyrin metabolism; Terpenoid backbone biosynthesis; Carotenoid biosynthesis; Pinene, camphor and geraniol degradation; Sesquiterpenoid and triterpenoid biosynthesis; Nitrogen metabolism; Sulfur metabolism; Caprolactam degradation; Degradation of flavonoids; Biosynthesis of various plant secondary metabolites; Biosynthesis of unsaturated fatty acids; Biosynthesis of vancomycin group antibiotics; Biosynthesis of type II polyketide products; Biosynthesis of enediyne antibiotics
